KBase model GCF_000266885.1: Glycerophospholipid metabolism
Organism: Turneriella parva DSM 21527
92 reactions and 19 genes.
The model file names no subsystems; reactions are grouped by the subsystem or pathway that their identifiers have in BiGG, VMH, KEGG or MetaCyc, so a group may be only a fragment of its pathway.

- H2O + 1-Acyl-sn-glycero-3-phosphoethanolamine hexadec-9-enoyl <-> H+ + Glycerophosphoethanolamine + hexadecenoate in the cytosol. Lysophospholipase L1 (2-acylglycerophosphoethanolamine, n-C16:1) (periplasm) (EC 3.1.1.5), encoded by TURPA_RS05880.
- H2O + 2-Acyl-sn-glycero-3-phosphoethanolamine dodecanoyl <-> H+ + Glycerophosphoethanolamine + ddca in the cytosol. Lysophospholipase L2 (2-acylglycerophosphoethanolamine, n-C12:0) (EC 3.1.1.5), encoded by TURPA_RS05880.
- H2O + L-2-Lysophosphatidylethanolamine <-> H+ + Glycerophosphoethanolamine + octadecenoate in the cytosol. Lysophospholipase L1 (2-acylglycerophosphoethanolamine, n-C18:1) (periplasm) (EC 3.1.1.5), encoded by TURPA_RS05880.
- H2O + 2-Acyl-sn-glycero-3-phosphoethanolamine (n-C16:0) <-> H+ + Palmitate + Glycerophosphoethanolamine in the cytosol. Lysophospholipase L2 (2-acylglycerophosphoethanolamine, n-C16:0) (EC 3.1.1.5), encoded by TURPA_RS05880.
- H2O + 1-hexadecanoyl-sn-glycerol 3-phosphate <-> 2 H+ + Glycerol-3-phosphate + Palmitate in the cytosol. Lysophospholipase L1 (2-acylglycerophosphotidate, n-C16:0) (periplasm) (EC 3.1.1.5), encoded by TURPA_RS05880.
- H2O + 2-dodecanoyl-sn-glycerol 3-phosphate <-> 2 H+ + Glycerol-3-phosphate + ddca in the cytosol. Lysophospholipase L2 (2-acylglycerophosphotidate, n-C12:0) (EC 3.1.1.5), encoded by TURPA_RS05880.
- H2O + 1-dodecanoyl-sn-glycerol 3-phosphate <-> H+ + Glycerol-3-phosphate + ddca in the cytosol. Lysophospholipase L1 (2-acylglycerophosphotidate, n-C12:0) (periplasm) (EC 3.1.1.5), encoded by TURPA_RS05880.
- H2O + 2-octadec-11-enoyl-sn-glycerol 3-phosphate <-> 2 H+ + Glycerol-3-phosphate + octadecenoate in the cytosol. Lysophospholipase L2 (2-acylglycerophosphotidate, n-C18:1) (EC 3.1.1.5), encoded by TURPA_RS05880.
- H2O + 1-octadec-11-enoyl-sn-glycerol 3-phosphate <-> 2 H+ + Glycerol-3-phosphate + octadecenoate in the cytosol. Lysophospholipase L1 (2-acylglycerophosphotidate, n-C18:1) (periplasm) (EC 3.1.1.5), encoded by TURPA_RS05880.
- NADP + Glycerol-3-phosphate <-> NADPH + H+ + Glycerone-phosphate in the cytosol. sn-Glycerol-3-phosphate:NADP+ 2-oxidoreductase (EC 1.1.1.94), encoded by TURPA_RS13780 and TURPA_RS16315.
- NAD + Glycerol-3-phosphate <-> NADH + H+ + Glycerone-phosphate in the cytosol. sn-Glycerol-3-phosphate:NAD+ 2-oxidoreductase (EC 1.1.1.8, 1.1.1.94), encoded by TURPA_RS13780 and TURPA_RS16315.
- FAD + H+ + Glycerol-3-phosphate <-> Glycerone-phosphate + FADH2 in the cytosol. sn-Glycerol-3-phosphate:(acceptor) 2-oxidoreductase (EC 1.1.5.3, 1.1.99.5), encoded by TURPA_RS05225.
- H+ + Glycerol-3-phosphate + Octadecanoyl-ACP <-> ACP + 1-octadecanoyl-sn-glycerol 3-phosphate in the cytosol. glycerol-3-phosphate acyltransferase (C18:0) (EC 2.3.1.15), encoded by TURPA_RS00655 and TURPA_RS13135.
- 2 H+ + Glycerol-3-phosphate + Hexadecenoyl-ACP <-> ACP + 1-hexadec-9-enoyl-sn-glycerol 3-phosphate in the cytosol. glycerol-3-phosphate acyltransferase (C16:1) (EC 2.3.1.15), encoded by TURPA_RS00655 and TURPA_RS13135.
- H+ + Hexadecenoyl-ACP + 1-hexadec-9-enoyl-sn-glycerol 3-phosphate -> ACP + 1,2-dihexadec-9-enoyl-sn-glycerol 3-phosphate in the cytosol. 1-hexadec-7-enoyl-sn-glycerol 3-phosphate O-acyltransferase (n-C16:1) (EC 2.3.1.51), encoded by TURPA_RS19270 and TURPA_RS06995 and TURPA_RS04540 and TURPA_RS05265.
- CTP + 1,2-dihexadec-9-enoyl-sn-glycerol 3-phosphate <-> PPi + H+ + CDP-1,2-dihexadec-9-enoylglycerol in the cytosol. CDP-diacylglycerol synthetase (n-C16:1) (EC 2.7.7.41), encoded by TURPA_RS10875.
- L-Serine + CDP-1,2-dihexadec-9-enoylglycerol -> CMP + 2 H+ + phosphatidylserine dihexadec-9-enoyl in the cytosol. Phosphatidylserine syntase (n-C16:1) (EC 2.7.8.8), encoded by TURPA_RS18370.
- Glycerol-3-phosphate + CDP-1,2-dihexadec-9-enoylglycerol <-> CMP + Phosphatidylglycerophosphate dihexadec-9-enoyl in the cytosol. Phosphatidylglycerol synthase (n-C16:1) (EC 2.7.8.5), encoded by TURPA_RS19450 and TURPA_RS10235.
- H2O + Phosphatidylglycerophosphate dihexadec-9-enoyl -> Phosphate + H+ + Phosphatidylglycerol dihexadec-9-enoyl in the cytosol. phosphatidylglycerol phosphate phosphatase (n-C16:1) (EC 3.1.3.27), encoded by TURPA_RS00700 or TURPA_RS22290.
- H2O + 1-hexadec-9-enoyl-sn-glycerol 3-phosphate <-> 2 H+ + Glycerol-3-phosphate + hexadecenoate in the cytosol. Lysophospholipase L1 (2-acylglycerophosphotidate, n-C16:1) (periplasm) (EC 3.1.1.5), encoded by TURPA_RS05880.
- Glycerol-3-phosphate + CDP-1,2-dihexadecanoylglycerol <-> CMP + Phosphatidylglycerophosphate dihexadecanoyl in the cytosol. Phosphatidylglycerol synthase (n-C16:0) (EC 2.7.8.5), encoded by TURPA_RS19450 and TURPA_RS10235.
- H2O + Phosphatidylglycerophosphate dihexadecanoyl -> Phosphate + H+ + Phosphatidylglycerol dihexadecanoyl in the cytosol. phosphatidylglycerol phosphate phosphatase (n-C16:0) (EC 3.1.3.27), encoded by TURPA_RS00700 or TURPA_RS22290.
- Glycerol-3-phosphate + CDP-1,2-dioctadec-11-enoylglycerol <-> CMP + Phosphatidylglycerophosphate dioctadec-11-enoyl in the cytosol. Phosphatidylglycerol synthase (n-C18:1) (EC 2.7.8.5), encoded by TURPA_RS19450 and TURPA_RS10235.
- H2O + Phosphatidylglycerophosphate dioctadec-11-enoyl -> Phosphate + H+ + Phosphatidylglycerol dioctadec-11-enoyl in the cytosol. phosphatidylglycerol phosphate phosphatase (n-C18:1) (EC 3.1.3.27), encoded by TURPA_RS00700 or TURPA_RS22290.
- H2O + 2-octadecanoyl-sn-glycerol 3-phosphate <-> 2 H+ + Glycerol-3-phosphate + ocdca in the cytosol. Lysophospholipase L2 (2-acylglycerophosphotidate, n-C18:0) (EC 3.1.1.5), encoded by TURPA_RS05880.
- H2O + 1-octadecanoyl-sn-glycerol 3-phosphate <-> H+ + Glycerol-3-phosphate + ocdca in the cytosol. Lysophospholipase L1 (2-acylglycerophosphotidate, n-C18:0) (periplasm) (EC 3.1.1.5), encoded by TURPA_RS05880.
- H2O + 2-hexadec-9-enoyl-sn-glycerol 3-phosphate <-> 2 H+ + Glycerol-3-phosphate + hexadecenoate in the cytosol. Lysophospholipase L2 (2-acylglycerophosphotidate, n-C16:1) (EC 3.1.1.5), encoded by TURPA_RS05880.
- Glycerol-3-phosphate + Dodecanoyl-ACP -> ACP + 1-dodecanoyl-sn-glycerol 3-phosphate in the cytosol. glycerol-3-phosphate acyltransferase (C12:0) (EC 2.3.1.15), encoded by TURPA_RS00655 and TURPA_RS13135.
- H+ + Dodecanoyl-ACP + 1-dodecanoyl-sn-glycerol 3-phosphate -> ACP + 1,2-didodecanoyl-sn-glycerol 3-phosphate in the cytosol. 1-tetradecanoyl-sn-glycerol 3-phosphate O-acyltransferase (n-C12:0) (EC 2.3.1.51), encoded by TURPA_RS19270 and TURPA_RS06995 and TURPA_RS04540 and TURPA_RS05265.
- CTP + 1,2-didodecanoyl-sn-glycerol 3-phosphate <-> PPi + H+ + CDP-1,2-didodecanoylglycerol in the cytosol. CDP-diacylglycerol synthetase (n-C12:0) (EC 2.7.7.41), encoded by TURPA_RS10875.
- L-Serine + CDP-1,2-didodecanoylglycerol -> CMP + 2 H+ + phosphatidylserine didodecanoyl in the cytosol. Phosphatidylserine syntase (n-C12:0) (EC 2.7.8.8), encoded by TURPA_RS18370.
- Glycerol-3-phosphate + CDP-1,2-didodecanoylglycerol <-> CMP + Phosphatidylglycerophosphate didodecanoyl in the cytosol. Phosphatidylglycerol synthase (n-C12:0) (EC 2.7.8.5), encoded by TURPA_RS19450 and TURPA_RS10235.
- H2O + Phosphatidylglycerophosphate didodecanoyl -> Phosphate + H+ + Phosphatidylglycerol didodecanoyl in the cytosol. phosphatidylglycerol phosphate phosphatase (n-C14:0) (EC 3.1.3.27), encoded by TURPA_RS00700 or TURPA_RS22290.
- Glycerol-3-phosphate + CDP-1,2-dioctadecanoylglycerol <-> CMP + Phosphatidylglycerophosphate dioctadecanoyl in the cytosol. Phosphatidylglycerol synthase (n-C18:0) (EC 2.7.8.5), encoded by TURPA_RS19450 and TURPA_RS10235.
- H2O + Phosphatidylglycerophosphate dioctadecanoyl -> Phosphate + H+ + Phosphatidylglycerol dioctadecanoyl in the cytosol. phosphatidylglycerol phosphate phosphatase (n-C18:0) (EC 3.1.3.27), encoded by TURPA_RS00700 or TURPA_RS22290.
- H2O + 2-hexadecanoyl-sn-glycerol 3-phosphate <-> 2 H+ + Glycerol-3-phosphate + Palmitate in the cytosol. Lysophospholipase L2 (2-acylglycerophosphotidate, n-C16:0) (EC 3.1.1.5), encoded by TURPA_RS05880.
- Glycerol-3-phosphate + Myristoyl-ACP -> ACP + 1-tetradecanoyl-sn-glycerol 3-phosphate in the cytosol. glycerol-3-phosphate acyltransferase (C14:0) (EC 2.3.1.15), encoded by TURPA_RS00655 and TURPA_RS13135.
- H+ + Myristoyl-ACP + 1-tetradecanoyl-sn-glycerol 3-phosphate -> ACP + 1,2-ditetradecanoyl-sn-glycerol 3-phosphate in the cytosol. 1-tetradecanoyl-sn-glycerol 3-phosphate O-acyltransferase (n-C14:0) (EC 2.3.1.51), encoded by TURPA_RS19270 and TURPA_RS06995 and TURPA_RS04540 and TURPA_RS05265.
- CTP + 1,2-ditetradecanoyl-sn-glycerol 3-phosphate <-> PPi + H+ + CDP-1,2-ditetradecanoylglycerol in the cytosol. CDP-diacylglycerol synthetase (n-C14:0) (EC 2.7.7.41), encoded by TURPA_RS10875.
- L-Serine + CDP-1,2-ditetradecanoylglycerol -> CMP + 2 H+ + phosphatidylserine ditetradecanoyl in the cytosol. Phosphatidylserine syntase (n-C14:0) (EC 2.7.8.8), encoded by TURPA_RS18370.
- Glycerol-3-phosphate + CDP-1,2-ditetradecanoylglycerol <-> CMP + Phosphatidylglycerophosphate ditetradecanoyl in the cytosol. Phosphatidylglycerol synthase (n-C14:0) (EC 2.7.8.5), encoded by TURPA_RS19450 and TURPA_RS10235.
- H2O + Phosphatidylglycerophosphate ditetradecanoyl -> Phosphate + H+ + Phosphatidylglycerol ditetradecanoyl in the cytosol. phosphatidylglycerol phosphate phosphatase (n-C14:0) (EC 3.1.3.27), encoded by TURPA_RS00700 or TURPA_RS22290.
- H2O + 1-tetradecanoyl-sn-glycerol 3-phosphate <-> H+ + Glycerol-3-phosphate + Myristic acid in the cytosol. Lysophospholipase L1 (2-acylglycerophosphotidate, n-C14:0) (periplasm) (EC 3.1.1.5), encoded by TURPA_RS05880.
- 2 H+ + Glycerol-3-phosphate + Octadecenoyl-ACP -> ACP + 1-octadec-11-enoyl-sn-glycerol 3-phosphate in the cytosol. glycerol-3-phosphate acyltransferase (C18:1) (EC 2.3.1.15), encoded by TURPA_RS00655 and TURPA_RS13135.
- H+ + Octadecenoyl-ACP + 1-octadec-11-enoyl-sn-glycerol 3-phosphate -> ACP + 1,2-dioctadec-11-enoyl-sn-glycerol 3-phosphate in the cytosol. 1-octadec-7-enoyl-sn-glycerol 3-phosphate O-acyltransferase (n-C18:1) (EC 2.3.1.51), encoded by TURPA_RS19270 and TURPA_RS06995 and TURPA_RS04540 and TURPA_RS05265.
- CTP + 1,2-dioctadec-11-enoyl-sn-glycerol 3-phosphate <-> PPi + H+ + CDP-1,2-dioctadec-11-enoylglycerol in the cytosol. CDP-diacylglycerol synthetase (n-C18:1) (EC 2.7.7.41), encoded by TURPA_RS10875.
- L-Serine + CDP-1,2-dioctadec-11-enoylglycerol -> CMP + 2 H+ + phosphatidylserine dioctadec-11-enoyl in the cytosol. Phosphatidylserine syntase (n-C18:1) (EC 2.7.8.8), encoded by TURPA_RS18370.
- Glycerol-3-phosphate + CDP-1,2-ditetradec-7-enoylglycerol <-> CMP + Phosphatidylglycerophosphate ditetradec-7-enoyl in the cytosol. Phosphatidylglycerol synthase (n-C14:1) (EC 2.7.8.5), encoded by TURPA_RS19450 and TURPA_RS10235.
- H2O + Phosphatidylglycerophosphate ditetradec-7-enoyl -> Phosphate + H+ + Phosphatidylglycerol ditetradec-7-enoyl in the cytosol. phosphatidylglycerol phosphate phosphatase (n-C14:1) (EC 3.1.3.27), encoded by TURPA_RS00700 or TURPA_RS22290.
- H2O + Glycerophosphoethanolamine <-> H+ + Glycerol-3-phosphate + Aminoethanol in the cytosol. sn-Glycero-3-phosphoethanolamine glycerophosphohydrolase (EC 3.1.4.2, 3.1.4.46), encoded by TURPA_RS02740 and TURPA_RS15340.
- CTP + Glycerol-3-phosphate <-> PPi + CDPglycerol in the cytosol. CTP:sn-glycerol-3-phosphate cytidylyltransferase (EC 2.7.7.39), encoded by TURPA_RS16005.
- H2O + 2-tetradecanoyl-sn-glycerol 3-phosphate <-> 2 H+ + Glycerol-3-phosphate + Myristic acid in the cytosol. Lysophospholipase L2 (2-acylglycerophosphotidate, n-C14:0) (EC 3.1.1.5), encoded by TURPA_RS05880.
- 2 H+ + Glycerol-3-phosphate + Tetradecenoyl-ACP -> ACP + 1-tetradec-7-enoyl-sn-glycerol 3-phosphate in the cytosol. glycerol-3-phosphate acyltransferase (C14:1) (EC 2.3.1.15), encoded by TURPA_RS00655 and TURPA_RS13135.
- H2O + 1-tetradec-7-enoyl-sn-glycerol 3-phosphate -> 2 H+ + Glycerol-3-phosphate + tetradecenoate in the cytosol. Lysophospholipase L1 (2-acylglycerophosphotidate, n-C14:1) (periplasm) (EC 3.1.1.5), encoded by TURPA_RS05880.
- 2 H+ + Glycerol-3-phosphate + Palmitoyl-ACP -> ACP + 1-hexadecanoyl-sn-glycerol 3-phosphate in the cytosol. glycerol-3-phosphate acyltransferase (C16:0) (EC 2.3.1.15), encoded by TURPA_RS00655 and TURPA_RS13135.
- H+ + Palmitoyl-ACP + 1-hexadecanoyl-sn-glycerol 3-phosphate -> ACP + 1,2-dihexadecanoyl-sn-glycerol 3-phosphate in the cytosol. 1-hexadecanoyl-sn-glycerol 3-phosphate O-acyltransferase (n-C16:0) (EC 2.3.1.51), encoded by TURPA_RS19270 and TURPA_RS06995 and TURPA_RS04540 and TURPA_RS05265.
- CTP + 1,2-dihexadecanoyl-sn-glycerol 3-phosphate <-> PPi + H+ + CDP-1,2-dihexadecanoylglycerol in the cytosol. CDP-diacylglycerol synthetase (n-C16:0) (EC 2.7.7.41), encoded by TURPA_RS10875.
- L-Serine + CDP-1,2-dihexadecanoylglycerol -> CMP + 2 H+ + phosphatidylserine dihexadecanoyl in the cytosol. Phosphatidylserine syntase (n-C16:0) (EC 2.7.8.8), encoded by TURPA_RS18370.
- H2O + 1-Acyl-sn-glycero-3-phosphoglycerol tetradec-7-enoyl <-> H+ + Glycerophosphoglycerol + tetradecenoate in the cytosol. Lysophospholipase L1 (2-acylglycerophosphoglycerol, n-C14:1) (periplasm) (EC 3.1.1.5), encoded by TURPA_RS05880.
- H2O + Glycerophosphoglycerol -> H+ + Glycerol-3-phosphate + Glycerol in the cytosol. Glycerophosphodiester phosphodiesterase (Glycerophosphoglycerol) (EC 3.1.4.46), encoded by TURPA_RS02740 and TURPA_RS15340.
- H2O + 1-Acyl-sn-glycero-3-phosphoglycerol hexadec-9-enoyl <-> H+ + Glycerophosphoglycerol + hexadecenoate in the cytosol. Lysophospholipase L1 (2-acylglycerophosphoglycerol, n-C16:1) (periplasm) (EC 3.1.1.5), encoded by TURPA_RS05880.
- H2O + 2-Acyl-sn-glycero-3-phosphoglycerol dodecanoyl <-> H+ + ddca + Glycerophosphoglycerol in the cytosol. Lysophospholipase L2 (2-acylglycerophosphoglycerol, n-C12:0) (EC 3.1.1.5), encoded by TURPA_RS05880.
- H2O + 1-Acyl-sn-glycero-3-phosphoethanolamine dodecanoyl <-> H+ + Glycerophosphoethanolamine + ddca in the cytosol. Lysophospholipase L1 (2-acylglycerophosphoethanolamine, n-C12:0) (periplasm) (EC 3.1.1.5), encoded by TURPA_RS05880.
- H2O + 2-Acyl-sn-glycero-3-phosphoethanolamine octadec-11-enoyl <-> H+ + Glycerophosphoethanolamine + octadecenoate in the cytosol. Lysophospholipase L2 (2-acylglycerophosphoethanolamine, n-C18:1) (EC 3.1.1.5), encoded by TURPA_RS05880.
- H2O + 2-Acyl-sn-glycero-3-phosphoethanolamine tetradecanoyl <-> H+ + Glycerophosphoethanolamine + Myristic acid in the cytosol. Lysophospholipase L2 (2-acylglycerophosphoethanolamine, n-C14:0) (EC 3.1.1.5), encoded by TURPA_RS05880.
- H2O + 2-Acyl-sn-glycero-3-phosphoethanolamine (n-C18:0) <-> H+ + Glycerophosphoethanolamine + ocdca in the cytosol. Lysophospholipase L2 (2-acylglycerophosphoethanolamine, n-C18:0) (EC 3.1.1.5), encoded by TURPA_RS05880.
- H2O + 1-Acyl-sn-glycero-3-phosphoethanolamine tetradecanoyl <-> H+ + Glycerophosphoethanolamine + Myristic acid in the cytosol. Lysophospholipase L1 (2-acylglycerophosphoethanolamine, n-C14:0) (periplasm) (EC 3.1.1.5), encoded by TURPA_RS05880.
- H2O + 1-Acyl-sn-glycero-3-phosphoethanolamine hexadecanoyl <-> H+ + Palmitate + Glycerophosphoethanolamine in the cytosol. Lysophospholipase L1 (2-acylglycerophosphoethanolamine, n-C16:0) (periplasm) (EC 3.1.1.5), encoded by TURPA_RS05880.
- H2O + 1-Acyl-sn-glycero-3-phosphoglycerol hexadecanoyl <-> H+ + Palmitate + Glycerophosphoglycerol in the cytosol. Lysophospholipase L1 (2-acylglycerophosphoglycerol, n-C16:0) (periplasm) (EC 3.1.1.5), encoded by TURPA_RS05880.
- H2O + 2-Acyl-sn-glycero-3-phosphoglycerol hexadecanoyl <-> H+ + Palmitate + Glycerophosphoglycerol in the cytosol. Lysophospholipase L2 (2-acylglycerophosphoglycerol, n-C16:0) (EC 3.1.1.5), encoded by TURPA_RS05880.
- H2O + 1-Acyl-sn-glycero-3-phosphoglycerol octadecanoyl <-> H+ + ocdca + Glycerophosphoglycerol in the cytosol. Lysophospholipase L1 (2-acylglycerophosphoglycerol, n-C18:0) (periplasm) (EC 3.1.1.5), encoded by TURPA_RS05880.
- H2O + 2-Acyl-sn-glycero-3-phosphoglycerol octadecanoyl <-> H+ + ocdca + Glycerophosphoglycerol in the cytosol. Lysophospholipase L2 (2-acylglycerophosphoglycerol, n-C18:0) (EC 3.1.1.5), encoded by TURPA_RS05880.
- 3 H+ + ocdca + L-2-Lysophosphatidylethanolamine -> H2O + phosphatidylethanolamine dioctadecanoyl in the cytosol. Phospholipase A2 (phosphatidylethanolamine, n-C18:0) (periplasm) (EC 3.1.1.4), no gene assigned.
- H2O + 2-Acyl-sn-glycero-3-phosphoglycerol tetradecanoyl <-> H+ + Glycerophosphoglycerol + Myristic acid in the cytosol. Lysophospholipase L2 (2-acylglycerophosphoglycerol, n-C14:0) (EC 3.1.1.5), encoded by TURPA_RS05880.
- H2O + 2-Acyl-sn-glycero-3-phosphoglycerol octadec-11-enoyl <-> H+ + Glycerophosphoglycerol + octadecenoate in the cytosol. Lysophospholipase L2 (2-acylglycerophosphoglycerol, n-C18:1) (EC 3.1.1.5), encoded by TURPA_RS05880.
- H2O + 1-Acyl-sn-glycero-3-phosphoglycerol dodecanoyl <-> H+ + ddca + Glycerophosphoglycerol in the cytosol. Lysophospholipase L1 (2-acylglycerophosphoglycerol, n-C12:0) (periplasm) (EC 3.1.1.5), encoded by TURPA_RS05880.
- H2O + 1-Acyl-sn-glycero-3-phosphoglycerol tetradecanoyl <-> H+ + Glycerophosphoglycerol + Myristic acid in the cytosol. Lysophospholipase L1 (2-acylglycerophosphoglycerol, n-C14:0) (periplasm) (EC 3.1.1.5), encoded by TURPA_RS05880.
- H2O + 1-Acyl-sn-glycero-3-phosphoglycerol octadec-11-enoyl <-> H+ + Glycerophosphoglycerol + octadecenoate in the cytosol. Lysophospholipase L1 (2-acylglycerophosphoglycerol, n-C18:1) (periplasm) (EC 3.1.1.5), encoded by TURPA_RS05880.
- H2O + 2-Acyl-sn-glycero-3-phosphoglycerol hexadec-9-enoyl <-> H+ + Glycerophosphoglycerol + hexadecenoate in the cytosol. Lysophospholipase L2 (2-acylglycerophosphoglycerol, n-C16:1) (EC 3.1.1.5), encoded by TURPA_RS05880.
- H2O + 2-Acyl-sn-glycero-3-phosphoethanolamine hexadec-9-enoyl <-> H+ + Glycerophosphoethanolamine + hexadecenoate in the cytosol. Lysophospholipase L2 (2-acylglycerophosphoethanolamine, n-C16:1) (EC 3.1.1.5), encoded by TURPA_RS05880.
- H2O + 1-Acyl-sn-glycero-3-phosphoethanolamine tetradec-7-enoyl <-> H+ + Glycerophosphoethanolamine + tetradecenoate in the cytosol. Lysophospholipase L1 (2-acylglycerophosphoethanolamine, n-C14:1) (periplasm) (EC 3.1.1.5), encoded by TURPA_RS05880.
- H+ + Tetradecenoyl-ACP + 1-tetradec-7-enoyl-sn-glycerol 3-phosphate -> ACP + 1,2-ditetradec-7-enoyl-sn-glycerol 3-phosphate in the cytosol. 1-tetradec-7-enoyl-sn-glycerol 3-phosphate O-acyltransferase (n-C14:1) (EC 2.3.1.51), encoded by TURPA_RS19270 and TURPA_RS06995 and TURPA_RS04540 and TURPA_RS05265.
- CTP + 1,2-ditetradec-7-enoyl-sn-glycerol 3-phosphate <-> PPi + H+ + CDP-1,2-ditetradec-7-enoylglycerol in the cytosol. CDP-diacylglycerol synthetase (n-C14:1) (EC 2.7.7.41), encoded by TURPA_RS10875.
- L-Serine + CDP-1,2-ditetradec-7-enoylglycerol -> CMP + 2 H+ + phosphatidylserine ditetradec-7-enoyl in the cytosol. Phosphatidylserine syntase (n-C14:1) (EC 2.7.8.8), encoded by TURPA_RS18370.
- 2 H+ + Octadecanoyl-ACP + 1-octadecanoyl-sn-glycerol 3-phosphate -> ACP + 1,2-dioctadecanoyl-sn-glycerol 3-phosphate in the cytosol. 1-octadecanoyl-sn-glycerol 3-phosphate O-acyltransferase (n-C18:0) (EC 2.3.1.51), encoded by TURPA_RS19270 and TURPA_RS06995 and TURPA_RS04540 and TURPA_RS05265.
- CTP + 1,2-dioctadecanoyl-sn-glycerol 3-phosphate <-> PPi + H+ + CDP-1,2-dioctadecanoylglycerol in the cytosol. CDP-diacylglycerol synthetase (n-C18:0) (EC 2.7.7.41), encoded by TURPA_RS10875.
- L-Serine + CDP-1,2-dioctadecanoylglycerol -> CMP + 2 H+ + phosphatidylserine dioctadecanoyl in the cytosol. Phosphatidylserine syntase (n-C18:0) (EC 2.7.8.8), encoded by TURPA_RS18370.
- H2O + Glycerophosphocholine -> H+ + Glycerol-3-phosphate + Choline in the cytosol. sn-Glycero-3-phosphocholine glycerophosphohydrolase (EC 3.1.4.2, 3.1.4.46), encoded by TURPA_RS02740 and TURPA_RS15340.
- H2O + 2-Acyl-sn-glycero-3-phosphoglycerol tetradec-7-enoyl -> H+ + Glycerophosphoglycerol + tetradecenoate in the cytosol. Lysophospholipase L2 (2-acylglycerophosphoglycerol, n-C14:1) (EC 3.1.1.5), encoded by TURPA_RS05880.
- H2O + 2-Acyl-sn-glycero-3-phosphoethanolamine tetradec-7-enoyl -> H+ + Glycerophosphoethanolamine + tetradecenoate in the cytosol. Lysophospholipase L2 (2-acylglycerophosphoethanolamine, n-C14:1) (EC 3.1.1.5), encoded by TURPA_RS05880.
- H2O + H+ + L-2-Lysophosphatidylethanolamine -> Glycerophosphoethanolamine + ocdca in the cytosol. Lysophospholipase L1 (2-acylglycerophosphoethanolamine, n-C18:0) (periplasm) (EC 3.1.1.5), encoded by TURPA_RS05880.
- H2O + 2-tetradec-7-enoyl-sn-glycerol 3-phosphate -> 2 H+ + Glycerol-3-phosphate + tetradecenoate in the cytosol. Lysophospholipase L2 (2-acylglycerophosphotidate, n-C14:1) (EC 3.1.1.5), encoded by TURPA_RS05880.